One subsystem of SRR22360832_bin.28 (ParkinsonLab/Chicken_microbiome), a genome-scale metabolic model of an organism or community that the file does not name: 3 reactions and 1 gene.

- 2-Oxoglutarate + L-Tryptophan <=> L-Glutamate + Indolepyruvate in the cytosol. L-Tryptophan:2-oxoglutarate aminotransferase (EC 2.6.1.1, 2.6.1.57, 2.6.1.27), encoded by k141_118501_12462_11308.
- 2-Oxoglutarate + L-Phenylalanine <=> L-Glutamate + Phenylpyruvate in the cytosol. L-Phenylalanine:2-oxoglutarate aminotransferase (EC 2.6.1.1, 2.6.1.57, 2.6.1.27), encoded by k141_118501_12462_11308.
- 2-Oxoglutarate + 5-Hydroxy-L-tryptophan <=> L-Glutamate + 5-Hydroxyindolepyruvate in the cytosol. 5-Hydroxy-L-tryptophan:2-oxoglutarate aminotransferase (EC 2.6.1.1, 2.6.1.57, 2.6.1.27), encoded by k141_118501_12462_11308.

Subsystem: L-phenylalanine biosynthesis I